A KEGG organism pathway
Organism: Brevibacillus choshinensis (Prokaryotes > Bacteria > Bacilli > Brevibacillus)
Derived from the reference map by orthology, which does not show that the pathway is active here.
Only part of this genome's gene assignments is listed here. (part 3 of 9)

Reaction sequence 22:
3. dUTP <=> dUMP. dUTP + H2O <=> dUMP + Diphosphate (R02100, EC 3.6.1.23). Catalysed by dUTP diphosphatase: dut (JNE38_13160).
4. dUMP <=> dTMP. dUMP + 5,10-Methylenetetrahydrofolate <=> Dihydrofolate + dTMP (R02101, EC 2.1.1.45). Catalysed by thymidylate synthase: JNE38_22940.
5. dTMP <=> dTDP. ATP + dTMP <=> ADP + dTDP (R02094, EC 2.7.4.9). Catalysed by dTMP kinase: JNE38_00595.
6. dTDP <=> dTTP. ATP + dTDP <=> ADP + dTTP (R02093, EC 2.7.4.6). Catalysed by nucleoside-diphosphate kinase: ndk.

Reaction sequence 23:
1. L-Glutamate <=> N-Acetyl-L-glutamate. Acetyl-CoA + L-Glutamate <=> CoA + N-Acetyl-L-glutamate (R00259, EC 2.3.1.1). Catalysed by amino-acid N-acetyltransferase: JNE38_22865; N-acetylglutamate synthase: JNE38_23430.
2. N-Acetyl-L-glutamate <=> N-Acetyl-L-glutamate 5-phosphate. ATP + N-Acetyl-L-glutamate <=> ADP + N-Acetyl-L-glutamate 5-phosphate (R02649, EC 2.7.2.8). Catalysed by acetylglutamate kinase: argB (JNE38_28245).
3. N-Acetyl-L-glutamate 5-phosphate <=> N-Acetyl-L-glutamate 5-semialdehyde. N-Acetyl-L-glutamate 5-semialdehyde + Orthophosphate + NADP+ <=> N-Acetyl-L-glutamate 5-phosphate + NADPH + H+ (R03443, EC 1.2.1.38). Catalysed by N-acetyl-gamma-glutamyl-phosphate reductase: JNE38_28250.
4. N-Acetyl-L-glutamate 5-semialdehyde <=> N-Acetylornithine. N-Acetylornithine + 2-Oxoglutarate <=> N-Acetyl-L-glutamate 5-semialdehyde + L-Glutamate (R02283, EC 2.6.1.11). Catalysed by acetylornithine/N-succinyldiaminopimelate aminotransferase: JNE38_19810, JNE38_28240.
5. N-Acetylornithine <=> L-Ornithine. N-Acetylornithine + H2O <=> Acetate + L-Ornithine (R00669, EC 3.5.1.16). Catalysed by acetylornithine deacetylase: JNE38_11050.

Reaction sequence 24:
1. IMP <=> Xanthosine 5'-phosphate. IMP + NAD+ + H2O <=> Xanthosine 5'-phosphate + NADH + H+ (R01130, EC 1.1.1.205). Catalysed by IMP dehydrogenase: guaB (JNE38_00225), JNE38_03515.
2. Xanthosine 5'-phosphate <=> GMP. ATP + Xanthosine 5'-phosphate + Ammonia <=> AMP + Diphosphate + GMP (R01230, EC 6.3.5.2). Catalysed by GMP synthase (glutamine-hydrolysing): guaA (JNE38_03130). Alternatively: ATP + Xanthosine 5'-phosphate + L-Glutamine + H2O <=> AMP + Diphosphate + GMP + L-Glutamate (R01231, EC 6.3.5.2). Catalysed by GMP synthase (glutamine-hydrolysing): guaA.
3. GMP <=> GDP. ATP + GMP <=> ADP + GDP (R00332, EC 2.7.4.8). Catalysed by guanylate kinase: gmk (JNE38_18910).
4. GDP <=> GTP. ATP + GDP <=> ADP + GTP (R00330, EC 2.7.4.6). Catalysed by nucleoside-diphosphate kinase: ndk.

Reaction sequence 25:
1. UMP <=> UDP. ATP + UMP <=> ADP + UDP (R00158, EC 2.7.4.22). Catalysed by uridylate kinase: JNE38_17760, pyrH (JNE38_26950).
2. UDP <=> UTP. ATP + UDP <=> ADP + UTP (R00156, EC 2.7.4.6). Catalysed by nucleoside-diphosphate kinase: ndk.
3. UTP <=> CTP. ATP + UTP + Ammonia <=> ADP + Orthophosphate + CTP (R00571, EC 6.3.4.2). Catalysed by CTP synthase: JNE38_28970. Alternatively: ATP + UTP + L-Glutamine + H2O <=> ADP + Orthophosphate + CTP + L-Glutamate (R00573, EC 6.3.4.2). Catalysed by CTP synthase: JNE38_28970.
4. CTP <=> CDP. ATP + CDP <=> ADP + CTP (R00570, EC 2.7.4.6). Catalysed by nucleoside-diphosphate kinase: ndk.

Reaction sequence 26:
1. L-Aspartate <=> 4-Phospho-L-aspartate. Reaction R00480 (JNE38_09255, dapG, JNE38_24515, JNE38_26025), as in step 1 of reaction sequence 11.
2. 4-Phospho-L-aspartate <=> L-Aspartate 4-semialdehyde. Reaction R02291 (JNE38_17630), as in step 2 of reaction sequence 11.
3. L-Aspartate 4-semialdehyde <=> L-2,4-Diaminobutanoate. L-Glutamate + L-Aspartate 4-semialdehyde <=> 2-Oxoglutarate + L-2,4-Diaminobutanoate (R06977, EC 2.6.1.76). Catalysed by diaminobutyrate-2-oxoglutarate transaminase: ectB (JNE38_24530).
4. L-2,4-Diaminobutanoate <=> N(gamma)-Acetyldiaminobutyrate. L-2,4-Diaminobutanoate + Acetyl-CoA <=> N(gamma)-Acetyldiaminobutyrate + CoA (R06978, EC 2.3.1.178). Catalysed by L-2,4-diaminobutyric acid acetyltransferase: ectA (JNE38_24535).
5. N(gamma)-Acetyldiaminobutyrate <=> Ectoine. N(gamma)-Acetyldiaminobutyrate <=> H2O + Ectoine (R06979, EC 4.2.1.108). Catalysed by L-ectoine synthase: JNE38_24525.

Reaction sequence 27:
1. L-Valine <=> 3-Methyl-2-oxobutanoic acid. Reaction R01214 (JNE38_08665), as in step 5 of reaction sequence 4.
2. 3-Methyl-2-oxobutanoic acid <=> 2-Dehydropantoate. 5,10-Methylenetetrahydrofolate + 3-Methyl-2-oxobutanoic acid + H2O <=> Tetrahydrofolate + 2-Dehydropantoate (R01226, EC 2.1.2.11). Catalysed by 3-methyl-2-oxobutanoate hydroxymethyltransferase: panB (JNE38_12945).
3. 2-Dehydropantoate <=> (R)-Pantoate. (R)-Pantoate + NADP+ <=> 2-Dehydropantoate + NADPH + H+ (R02472, EC 1.1.1.169). Catalysed by 2-dehydropantoate 2-reductase: JNE38_19560, panE (JNE38_26735).
4. New starting compound: L-Aspartate <=> beta-Alanine. L-Aspartate <=> beta-Alanine + CO2 (R00489, EC 4.1.1.11). Catalysed by aspartate 1-decarboxylase: panD (JNE38_12955), JNE38_15645.
5. (R)-Pantoate + beta-Alanine <=> Pantothenate. ATP + (R)-Pantoate + beta-Alanine <=> AMP + Diphosphate + Pantothenate (R02473, EC 6.3.2.1). Catalysed by pantoate--beta-alanine ligase: JNE38_12950.

Reaction sequence 28:
1. D-Fructose 6-phosphate + D-Glyceraldehyde 3-phosphate <=> D-Erythrose 4-phosphate + D-Xylulose 5-phosphate (R01067, EC 2.2.1.1). Catalysed by transketolase: tkt (JNE38_22430).
2. D-Erythrose 4-phosphate + D-Fructose 6-phosphate <=> Sedoheptulose 7-phosphate + D-Glyceraldehyde 3-phosphate. Sedoheptulose 7-phosphate + D-Glyceraldehyde 3-phosphate <=> D-Erythrose 4-phosphate + D-Fructose 6-phosphate (R08575, EC 2.2.1.2). Catalysed by transaldolase: fsa (JNE38_28950).
3. Sedoheptulose 7-phosphate + D-Glyceraldehyde 3-phosphate <=> D-Ribose 5-phosphate + D-Xylulose 5-phosphate (R01641, EC 2.2.1.1). Catalysed by transketolase: tkt.
4. D-Xylulose 5-phosphate <=> D-Ribulose 5-phosphate. D-Ribulose 5-phosphate <=> D-Xylulose 5-phosphate (R01529, EC 5.1.3.1). Catalysed by ribulose-phosphate 3-epimerase: JNE38_18855.
5. D-Ribulose 5-phosphate <=> D-Ribose 5-phosphate. D-Ribose 5-phosphate <=> D-Ribulose 5-phosphate (R01056, EC 5.3.1.6). Catalysed by ribose 5-phosphate isomerase A: rpiA (JNE38_23610); ribose 5-phosphate isomerase B: JNE38_23280, rpiB (JNE38_28840).

Reaction sequence 29:
1. Pantothenate <=> D-4'-Phosphopantothenate. ATP + Pantothenate <=> ADP + D-4'-Phosphopantothenate (R03018, EC 2.7.1.33). Catalysed by type I pantothenate kinase: JNE38_06780; type III pantothenate kinase: JNE38_00895.
2. D-4'-Phosphopantothenate <=> (R)-4'-Phosphopantothenoyl-L-cysteine. CTP + D-4'-Phosphopantothenate + L-Cysteine <=> CMP + Diphosphate + (R)-4'-Phosphopantothenoyl-L-cysteine (R04231, EC 6.3.2.5). Catalysed by phosphopantothenoylcysteine decarboxylase / phosphopantothenate---cysteine ligase: coaBC (JNE38_18900).
3. (R)-4'-Phosphopantothenoyl-L-cysteine <=> Pantetheine 4'-phosphate. (R)-4'-Phosphopantothenoyl-L-cysteine <=> Pantetheine 4'-phosphate + CO2 (R03269, EC 4.1.1.36). Catalysed by phosphopantothenoylcysteine decarboxylase / phosphopantothenate---cysteine ligase: coaBC.
4. Pantetheine 4'-phosphate <=> Dephospho-CoA. ATP + Pantetheine 4'-phosphate <=> Diphosphate + Dephospho-CoA (R03035, EC 2.7.7.3). Catalysed by pantetheine-phosphate adenylyltransferase: coaD (JNE38_18240).
5. Dephospho-CoA <=> CoA. ATP + Dephospho-CoA <=> ADP + CoA (R00130, EC 2.7.1.24). Catalysed by dephospho-CoA kinase: JNE38_07490.

Reaction sequence 30:
1. Pimeloyl-[acyl-carrier protein] <=> 8-Amino-7-oxononanoate. Pimeloyl-[acyl-carrier protein] + L-Alanine <=> 8-Amino-7-oxononanoate + Acyl-carrier protein + CO2 (R10124, EC 2.3.1.47). Catalysed by 8-amino-7-oxononanoate synthase: bioF (JNE38_28785).
2. New starting compound: Pimeloyl-CoA <=> 8-Amino-7-oxononanoate. Pimeloyl-CoA + L-Alanine <=> 8-Amino-7-oxononanoate + CoA + CO2 (R03210, EC 2.3.1.47). Catalysed by 8-amino-7-oxononanoate synthase: bioF.
3. 8-Amino-7-oxononanoate <=> 7,8-Diaminononanoate. S-Adenosyl-L-methionine + 8-Amino-7-oxononanoate <=> S-Adenosyl-4-methylthio-2-oxobutanoate + 7,8-Diaminononanoate (R03231, EC 2.6.1.62). Catalysed by adenosylmethionine---8-amino-7-oxononanoate aminotransferase: bioA (JNE38_28800).
4. 7,8-Diaminononanoate <=> Dethiobiotin. ATP + 7,8-Diaminononanoate + CO2 <=> ADP + Orthophosphate + Dethiobiotin (R03182, EC 6.3.3.3). Catalysed by dethiobiotin synthetase: bioD (JNE38_28795).
5. Dethiobiotin <=> Biotin. Dethiobiotin + Sulfur donor + 2 S-Adenosyl-L-methionine + 2 e- + 2 H+ <=> Biotin + 2 L-Methionine + 2 5'-Deoxyadenosine (R01078, EC 2.8.1.6). Catalysed by biotin synthase: bioB (JNE38_28790).

Reaction sequence 31:
1. GTP <=> (8S)-3',8-Cyclo-7,8-dihydroguanosine 5'-triphosphate. GTP + S-Adenosyl-L-methionine + Reduced acceptor <=> (8S)-3',8-Cyclo-7,8-dihydroguanosine 5'-triphosphate + 5'-Deoxyadenosine + L-Methionine + Acceptor (R09394, EC 4.1.99.22). Catalysed by GTP 3',8-cyclase: moaA (JNE38_08830).
2. (8S)-3',8-Cyclo-7,8-dihydroguanosine 5'-triphosphate <=> Precursor Z. (8S)-3',8-Cyclo-7,8-dihydroguanosine 5'-triphosphate + H2O <=> Precursor Z + Diphosphate (R11372, EC 4.6.1.17). Catalysed by cyclic pyranopterin monophosphate synthase: moaC (JNE38_21840).
3. Precursor Z <=> Molybdopterin. Precursor Z + 2 Thiocarboxy-[sulfur-carrier protein] <=> Molybdopterin + 2 Sulfur-carrier protein (R09395, EC 2.8.1.12). Catalysed by MoaE-MoaD fusion protein: JNE38_21850.
4. Molybdopterin <=> Adenylated molybdopterin. ATP + Molybdopterin <=> Diphosphate + Adenylated molybdopterin (R09726, EC 2.7.7.75). Catalysed by molybdopterin adenylyltransferase: JNE38_08975; molybdopterin adenylyltransferase: JNE38_02930.
5. Adenylated molybdopterin <=> Molybdoenzyme molybdenum cofactor. Adenylated molybdopterin + Molybdate <=> Molybdoenzyme molybdenum cofactor + AMP + H2O (R09735, EC 2.10.1.1). Catalysed by molybdopterin molybdotransferase: JNE38_06045, JNE38_08820, JNE38_08825.

Reaction sequence 32:
1. IMP <=> N6-(1,2-Dicarboxyethyl)-AMP. GTP + IMP + L-Aspartate <=> GDP + Orthophosphate + N6-(1,2-Dicarboxyethyl)-AMP (R01135, EC 6.3.4.4). Catalysed by adenylosuccinate synthase: JNE38_30330.
2. N6-(1,2-Dicarboxyethyl)-AMP <=> AMP. N6-(1,2-Dicarboxyethyl)-AMP <=> Fumarate + AMP (R01083, EC 4.3.2.2). Catalysed by adenylosuccinate lyase: purB.
3. AMP <=> ADP. ATP + AMP <=> 2 ADP (R00127, EC 2.7.4.3). Catalysed by adenylate kinase: JNE38_01530.
4. ADP <=> ATP. ATP + NDP <=> ADP + Nucleoside triphosphate (R00331, EC 2.7.4.6). Catalysed by nucleoside-diphosphate kinase: ndk.

Reaction sequence 33:
1. L-Arginine <=> Agmatine. L-Arginine <=> Agmatine + CO2 (R00566, EC 4.1.1.19). Catalysed by arginine decarboxylase: JNE38_19750.
2. Agmatine <=> Putrescine. Agmatine + H2O <=> Putrescine + Urea (R01157, EC 3.5.3.11). Catalysed by agmatinase: speB (JNE38_23645), speB (JNE38_29040).
3. New starting compound: S-Adenosyl-L-methionine <=> S-Adenosylmethioninamine. Reaction R00178 (speD, JNE38_19720), as in step 2 of reaction sequence 6.
4. S-Adenosylmethioninamine + Putrescine <=> Spermidine. Reaction R01920 (JNE38_00720, JNE38_02225, JNE38_02230, speD, speE), as in step 3 of reaction sequence 6.

Reaction sequence 34:
1. Tetrahydrofolate <=> 5,10-Methylenetetrahydrofolate. 5,10-Methylenetetrahydrofolate + Glycine + H2O <=> Tetrahydrofolate + L-Serine (R00945, EC 2.1.2.1). Catalysed by glycine hydroxymethyltransferase: JNE38_28830.
2. 5,10-Methylenetetrahydrofolate <=> 5,10-Methenyltetrahydrofolate. 5,10-Methylenetetrahydrofolate + NADP+ <=> 5,10-Methenyltetrahydrofolate + NADPH (R01220, EC 1.5.1.5). Catalysed by methylenetetrahydrofolate dehydrogenase (NADP+) / methenyltetrahydrofolate cyclohydrolase: folD (JNE38_12120).
3. 5,10-Methenyltetrahydrofolate <=> 10-Formyltetrahydrofolate. 5,10-Methenyltetrahydrofolate + H2O <=> 10-Formyltetrahydrofolate + H+ (R01655, EC 3.5.4.9). Catalysed by methylenetetrahydrofolate dehydrogenase (NADP+) / methenyltetrahydrofolate cyclohydrolase: folD.
4. 10-Formyltetrahydrofolate <=> Tetrahydrofolate. Tetrahydrofolate + Formate + ATP <=> ADP + Orthophosphate + 10-Formyltetrahydrofolate (R00943, EC 6.3.4.3). Catalysed by formate--tetrahydrofolate ligase: JNE38_29615.

Reaction sequence 35 (genes listed for only part of it):
1. L-Histidine <=> Urocanate. L-Histidine <=> Urocanate + Ammonia (R01168, EC 4.3.1.3). Catalysed by histidine ammonia-lyase: hutH (JNE38_11320).
2. Urocanate <=> 4-Imidazolone-5-propanoate. 4-Imidazolone-5-propanoate <=> Urocanate + H2O (R02914, EC 4.2.1.49). Catalysed by urocanate hydratase: hutU (JNE38_22070).
3. 4-Imidazolone-5-propanoate <=> N-Formimino-L-glutamate. 4-Imidazolone-5-propanoate + H2O <=> N-Formimino-L-glutamate (R02288, EC 3.5.2.7). Catalysed by imidazolonepropionase: JNE38_22065.
4. N-Formimino-L-glutamate <=> N-Formyl-L-glutamate. Reaction R02286.
5. N-Formyl-L-glutamate <=> L-Glutamate. Reaction R00525.
  Alternative to steps 4-5: N-Formimino-L-glutamate <=> L-Glutamate. N-Formimino-L-glutamate + H2O <=> L-Glutamate + Formamide (R02285, EC 3.5.3.8). Catalysed by formiminoglutamase: JNE38_22060, JNE38_30110.

Reaction sequence 36:
1. Glycine + Lipoylprotein <=> [Protein]-S8-aminomethyldihydrolipoyllysine + CO2 (R03425, EC 1.4.4.2). Catalysed by glycine cleavage system P protein (glycine dehydrogenase) subunit 1: gcvPA (JNE38_11930); glycine cleavage system P protein (glycine dehydrogenase) subunit 2: gcvPB (JNE38_11935).
2. [Protein]-S8-aminomethyldihydrolipoyllysine + Tetrahydrofolate <=> Dihydrolipoylprotein + 5,10-Methylenetetrahydrofolate + Ammonia (R04125, EC 2.1.2.10). Catalysed by glycine cleavage system T protein (aminomethyltransferase): gcvT (JNE38_11925).
3. Dihydrolipoylprotein <=> Lipoylprotein. Dihydrolipoylprotein + NAD+ <=> Lipoylprotein + NADH + H+ (R03815, EC 1.8.1.4). Catalysed by dihydrolipoyl dehydrogenase: lpdA.
4. From the substrate of step 2: Glycine + Tetrahydrofolate <=> Ammonia + 5,10-Methylenetetrahydrofolate. Glycine + Tetrahydrofolate + NAD+ <=> 5,10-Methylenetetrahydrofolate + Ammonia + CO2 + NADH + H+ (R01221, EC 1.4.1.27). Catalysed by glycine cleavage system P protein (glycine dehydrogenase) subunit 1: gcvPA; glycine cleavage system P protein (glycine dehydrogenase) subunit 2: gcvPB; dihydrolipoyl dehydrogenase: lpdA; glycine cleavage system T protein (aminomethyltransferase): gcvT; glycine cleavage system H protein: gcvH (JNE38_26450).

Reaction sequence 37:
1. 3-Methyl-2-oxobutanoic acid + Acetyl-CoA <=> alpha-Isopropylmalate. alpha-Isopropylmalate + CoA <=> Acetyl-CoA + 3-Methyl-2-oxobutanoic acid + H2O (R01213, EC 2.3.3.13). Catalysed by 2-isopropylmalate synthase: JNE38_07730, JNE38_08635, JNE38_08950, JNE38_22915.
2. alpha-Isopropylmalate => (2R,3S)-3-Isopropylmalate. alpha-Isopropylmalate <=> 2-Isopropylmaleate + H2O (R03968, EC 4.2.1.33). Catalysed by 3-isopropylmalate/(R)-2-methylmalate dehydratase large subunit: leuC (JNE38_13100); 3-isopropylmalate/(R)-2-methylmalate dehydratase small subunit: leuD (JNE38_13095). Then: (2R,3S)-3-Isopropylmalate <=> 2-Isopropylmaleate + H2O (R04001, EC 4.2.1.33). Catalysed by 3-isopropylmalate/(R)-2-methylmalate dehydratase large subunit: leuC; 3-isopropylmalate/(R)-2-methylmalate dehydratase small subunit: leuD.
3. (2R,3S)-3-Isopropylmalate <=> 4-Methyl-2-oxopentanoate. (2R,3S)-3-Isopropylmalate + NAD+ <=> (2S)-2-Isopropyl-3-oxosuccinate + NADH + H+ (R04426, EC 1.1.1.85). Catalysed by 3-isopropylmalate dehydrogenase: leuB (JNE38_08955). Then: 4-Methyl-2-oxopentanoate + CO2 <=> (2S)-2-Isopropyl-3-oxosuccinate (R01652). Non-enzymatic.

Reaction sequence 38 (genes listed for only part of it):
1. Acetyl-CoA <=> Malonyl-CoA. ATP + Acetyl-CoA + HCO3- <=> ADP + Orthophosphate + Malonyl-CoA (R00742, EC 6.4.1.2). Catalysed by acetyl-CoA carboxylase, biotin carboxylase subunit: accC (JNE38_12090), accC (JNE38_14095), JNE38_19585, JNE38_20490; acetyl-CoA carboxylase carboxyl transferase subunit alpha: accA (JNE38_07355); acetyl-CoA carboxylase carboxyl transferase subunit beta: JNE38_07350; acetyl-CoA carboxylase biotin carboxyl carrier protein: accB (JNE38_12085), accB (JNE38_14065), JNE38_14090, JNE38_19580, JNE38_20495, JNE38_27625.
2. Malonyl-CoA <=> Malonyl-[acyl-carrier protein]. Malonyl-CoA + Acyl-carrier protein <=> CoA + Malonyl-[acyl-carrier protein] (R01626, EC 2.3.1.39). Catalysed by [acyl-carrier-protein] S-malonyltransferase: fabD (JNE38_18175).
3. From the substrate of step 1: Acetyl-CoA <=> Acetyl-[acyl-carrier protein]. Reaction R01624.
4. Acetyl-[acyl-carrier protein] + Malonyl-[acyl-carrier protein] <=> Acetoacetyl-[acp]. Reaction R04355 (fabF), as in step 1 of reaction sequence 1.
  Alternative to steps 3-4: Acetyl-CoA + Malonyl-[acyl-carrier protein] <=> Acetoacetyl-[acp]. Acetyl-CoA + Malonyl-[acyl-carrier protein] <=> Acetoacetyl-[acp] + CoA + CO2 (R10707, EC 2.3.1.180). Catalysed by 3-oxoacyl-[acyl-carrier-protein] synthase III: JNE38_09830, JNE38_18180.

Reaction sequence 39:
1. L-Ornithine <=> L-Glutamate 5-semialdehyde. L-Ornithine + 2-Oxoglutarate <=> L-Glutamate 5-semialdehyde + L-Glutamate (R00667, EC 2.6.1.13). Catalysed by ornithine--oxo-acid transaminase: JNE38_11720.
2. L-Glutamate 5-semialdehyde <=> (S)-1-Pyrroline-5-carboxylate. L-Glutamate 5-semialdehyde <=> (S)-1-Pyrroline-5-carboxylate + H2O (R03314). Non-enzymatic.
3. (S)-1-Pyrroline-5-carboxylate <=> L-Proline. L-Proline + NAD+ <=> (S)-1-Pyrroline-5-carboxylate + NADH + H+ (R01248, EC 1.5.1.2). Catalysed by pyrroline-5-carboxylate reductase: proC (JNE38_26670). Alternatively: L-Proline + NADP+ <=> (S)-1-Pyrroline-5-carboxylate + NADPH + H+ (R01251, EC 1.5.1.2). Catalysed by pyrroline-5-carboxylate reductase: proC.
4. L-Proline <=> (S)-1-Pyrroline-5-carboxylate. L-Proline + Quinone <=> (S)-1-Pyrroline-5-carboxylate + Hydroquinone (R01253, EC 1.5.5.2). Catalysed by proline dehydrogenase: JNE38_04480, JNE38_27250.

Reaction sequence 40:
1. 5-(2-Hydroxyethyl)-4-methylthiazole <=> 4-Methyl-5-(2-phosphooxyethyl)thiazole. ATP + 5-(2-Hydroxyethyl)-4-methylthiazole <=> ADP + 4-Methyl-5-(2-phosphooxyethyl)thiazole (R04448, EC 2.7.1.50). Catalysed by hydroxyethylthiazole kinase: thiM (JNE38_19960).
2. New starting compound: 4-Amino-5-hydroxymethyl-2-methylpyrimidine <=> 4-Amino-2-methyl-5-(phosphooxymethyl)pyrimidine. ATP + 4-Amino-5-hydroxymethyl-2-methylpyrimidine <=> ADP + 4-Amino-2-methyl-5-(phosphooxymethyl)pyrimidine (R03471, EC 2.7.1.49). Catalysed by hydroxymethylpyrimidine/phosphomethylpyrimidine kinase: thiD (JNE38_11250).
3. 4-Amino-2-methyl-5-(phosphooxymethyl)pyrimidine <=> 4-Amino-5-hydroxymethyl-2-methylpyrimidine diphosphate. ATP + 4-Amino-2-methyl-5-(phosphooxymethyl)pyrimidine <=> ADP + 4-Amino-5-hydroxymethyl-2-methylpyrimidine diphosphate (R04509, EC 2.7.4.7). Catalysed by hydroxymethylpyrimidine/phosphomethylpyrimidine kinase: thiD.
4. 4-Amino-5-hydroxymethyl-2-methylpyrimidine diphosphate + 4-Methyl-5-(2-phosphooxyethyl)thiazole <=> Thiamin monophosphate. 4-Amino-5-hydroxymethyl-2-methylpyrimidine diphosphate + 4-Methyl-5-(2-phosphooxyethyl)thiazole <=> Diphosphate + Thiamin monophosphate (R03223, EC 2.5.1.3). Catalysed by thiamine-phosphate pyrophosphorylase: JNE38_16835.

Reaction sequence 41:
1. Dimethylallyl diphosphate + Isopentenyl diphosphate <=> Geranyl diphosphate. Dimethylallyl diphosphate + Isopentenyl diphosphate <=> Diphosphate + Geranyl diphosphate (R01658, EC 2.5.1.1). Catalysed by geranylgeranyl diphosphate synthase, type II: JNE38_12135.
2. Geranyl diphosphate + Isopentenyl diphosphate <=> trans,trans-Farnesyl diphosphate. Geranyl diphosphate + Isopentenyl diphosphate <=> Diphosphate + trans,trans-Farnesyl diphosphate (R02003, EC 2.5.1.10). Catalysed by geranylgeranyl diphosphate synthase, type II: JNE38_12135.
3. trans,trans-Farnesyl diphosphate + Isopentenyl diphosphate <=> Geranylgeranyl diphosphate. trans,trans-Farnesyl diphosphate + Isopentenyl diphosphate <=> Diphosphate + Geranylgeranyl diphosphate (R02061, EC 2.5.1.29). Catalysed by geranylgeranyl diphosphate synthase, type II: JNE38_12135.

Reaction sequence 42:
1. L-Glutamate <=> L-Glutamyl 5-phosphate. ATP + L-Glutamate <=> ADP + L-Glutamyl 5-phosphate (R00239, EC 2.7.2.11). Catalysed by glutamate 5-kinase: JNE38_26660.
2. L-Glutamyl 5-phosphate <=> L-Glutamate 5-semialdehyde. L-Glutamate 5-semialdehyde + Orthophosphate + NADP+ <=> L-Glutamyl 5-phosphate + NADPH + H+ (R03313, EC 1.2.1.41). Catalysed by glutamate-5-semialdehyde dehydrogenase: JNE38_26665.
3. L-Glutamate 5-semialdehyde <=> (S)-1-Pyrroline-5-carboxylate. L-Glutamate 5-semialdehyde <=> (S)-1-Pyrroline-5-carboxylate + H2O (R03314). Non-enzymatic.
4. (S)-1-Pyrroline-5-carboxylate <=> L-Proline. Reaction R01251 (proC), as in step 3 of reaction sequence 39.

Reaction sequence 43:
1. alpha-D-Glucose <=> alpha-D-Glucose 6-phosphate. Reaction R01786 (JNE38_03685, JNE38_14255, JNE38_14305, JNE38_23980), as in step 1 of reaction sequence 7.
2. alpha-D-Glucose 6-phosphate <=> D-Glucose 1-phosphate. D-Glucose 1-phosphate <=> alpha-D-Glucose 6-phosphate (R00959, EC 5.4.2.2). Catalysed by phosphoglucomutase: JNE38_09540, JNE38_22240.
3. D-Glucose 1-phosphate <=> UDP-glucose. UTP + D-Glucose 1-phosphate <=> Diphosphate + UDP-glucose (R00289, EC 2.7.7.9). Catalysed by UTP--glucose-1-phosphate uridylyltransferase: galU (JNE38_22235).

Reaction sequence 44:
1. Pyruvate + Thiamin diphosphate => 2-(alpha-Hydroxyethyl)thiamine diphosphate. Pyruvate + Thiamin diphosphate <=> 2-(alpha-Hydroxyethyl)thiamine diphosphate + CO2 (R00014, EC 1.2.4.1, 2.2.1.6). Catalysed by pyruvate dehydrogenase E1 component subunit alpha: pdhA (JNE38_17260); pyruvate dehydrogenase E1 component subunit beta: JNE38_17255; acetolactate synthase I/II/III large subunit: ilvB, JNE38_24490, JNE38_25565; acetolactate synthase I/III small subunit: ilvN.
2. 2-(alpha-Hydroxyethyl)thiamine diphosphate + Enzyme N6-(lipoyl)lysine <=> [Dihydrolipoyllysine-residue acetyltransferase] S-acetyldihydrolipoyllysine + Thiamin diphosphate (R03270, EC 1.2.4.1). Catalysed by pyruvate dehydrogenase E1 component subunit alpha: pdhA; pyruvate dehydrogenase E1 component subunit beta: JNE38_17255.
3. [Dihydrolipoyllysine-residue acetyltransferase] S-acetyldihydrolipoyllysine => Acetyl-CoA + Enzyme N6-(dihydrolipoyl)lysine. Acetyl-CoA + Enzyme N6-(dihydrolipoyl)lysine <=> CoA + [Dihydrolipoyllysine-residue acetyltransferase] S-acetyldihydrolipoyllysine (R02569, EC 2.3.1.12). Catalysed by pyruvate dehydrogenase E2 component (dihydrolipoyllysine-residue acetyltransferase): JNE38_14600, JNE38_17250.
  Alternative to steps 1-3: Pyruvate <=> Acetyl-CoA. Pyruvate + CoA + NAD+ <=> Acetyl-CoA + CO2 + NADH + H+ (R00209, EC 1.2.1.104). Catalysed by pyruvate dehydrogenase E1 component subunit alpha: pdhA; pyruvate dehydrogenase E1 component subunit beta: JNE38_17255; dihydrolipoyl dehydrogenase: lpdA; pyruvate dehydrogenase E2 component (dihydrolipoyllysine-residue acetyltransferase): JNE38_14600, JNE38_17250. Alternatively: 2 Reduced ferredoxin + Acetyl-CoA + CO2 + 2 H+ <=> 2 Oxidized ferredoxin + Pyruvate + CoA (R01196, EC 1.2.7.11). Catalysed by 2-oxoglutarate/2-oxoacid ferredoxin oxidoreductase subunit alpha: JNE38_17480; 2-oxoglutarate/2-oxoacid ferredoxin oxidoreductase subunit beta: JNE38_17475.
4. Enzyme N6-(dihydrolipoyl)lysine <=> Enzyme N6-(lipoyl)lysine. Reaction R07618 (lpdA), as in step 6 of reaction sequence 3.

Reaction sequence 45:
1. Phosphatidate <=> CDP-diacylglycerol. CTP + Phosphatidate <=> Diphosphate + CDP-diacylglycerol (R01799, EC 2.7.7.41). Catalysed by phosphatidate cytidylyltransferase: JNE38_17745.
2. CDP-diacylglycerol <=> Phosphatidylserine. CDP-diacylglycerol + L-Serine <=> CMP + Phosphatidylserine (R01800, EC 2.7.8.8). Catalysed by CDP-diacylglycerol---serine O-phosphatidyltransferase: pssA (JNE38_01275).
3. Phosphatidylserine <=> Phosphatidylethanolamine. Phosphatidylserine <=> Phosphatidylethanolamine + CO2 (R02055, EC 4.1.1.65). Catalysed by phosphatidylserine decarboxylase: psd (JNE38_03630).

Reaction sequence 46:
1. Carbamoyl phosphate + L-Ornithine <=> L-Citrulline. Carbamoyl phosphate + L-Ornithine <=> Orthophosphate + L-Citrulline (R01398, EC 2.1.3.3). Catalysed by ornithine carbamoyltransferase: argF (JNE38_28225).
2. L-Citrulline + L-Aspartate <=> N-(L-Arginino)succinate. ATP + L-Citrulline + L-Aspartate <=> AMP + Diphosphate + N-(L-Arginino)succinate (R01954, EC 6.3.4.5). Catalysed by argininosuccinate synthase: JNE38_28205.
3. N-(L-Arginino)succinate <=> L-Arginine + Fumarate. N-(L-Arginino)succinate <=> Fumarate + L-Arginine (R01086, EC 4.3.2.1). Catalysed by argininosuccinate lyase: argH (JNE38_23465), argH (JNE38_23695), argH (JNE38_28200).

Reaction sequence 47:
1. Octanoyl-[acp] <=> [Glycine cleavage system H]-N6-octanoyl-L-lysine. Octanoyl-[acp] + Glycine cleavage system H <=> [Glycine cleavage system H]-N6-octanoyl-L-lysine + Acyl-carrier protein (R12428, EC 2.3.1.181). Catalysed by lipoyl(octanoyl) transferase: JNE38_11945.
2. [Glycine cleavage system H]-N6-octanoyl-L-lysine <=> Dihydrolipoylprotein. [Glycine cleavage system H]-N6-octanoyl-L-lysine + [Fe-S] cluster scaffold protein carrying a [4Fe-4S]2+ cluster + 2 S-Adenosyl-L-methionine + 2 Reduced [2Fe-2S] ferredoxin + 8 H+ <=> Dihydrolipoylprotein + [Fe-S] cluster scaffold protein + 2 Hydrogen sulfide + 4 Fe2+ + 2 L-Methionine + 2 5'-Deoxyadenosine + 2 Oxidized [2Fe-2S] ferredoxin (R12424, EC 2.8.1.8). Catalysed by lipoyl synthase: lipA (JNE38_25830).
3. Dihydrolipoylprotein <=> Enzyme N6-(dihydrolipoyl)lysine. Dihydrolipoylprotein + Lipoyl-carrier protein E2 <=> Glycine cleavage system H + Enzyme N6-(dihydrolipoyl)lysine (R12432, EC 2.3.1.204). Catalysed by lipoyl-[GcvH]:protein N-lipoyltransferase: JNE38_17440.

Reaction sequence 48:
1. D-Fructose 6-phosphate <=> D-Mannose 6-phosphate. D-Mannose 6-phosphate <=> D-Fructose 6-phosphate (R00772, EC 5.3.1.8). Catalysed by glucose/mannose-6-phosphate isomerase: JNE38_23990.
2. D-Mannose 6-phosphate <=> D-Mannose 1-phosphate (R01818, EC 5.4.2.8). Catalysed by mannose-1-phosphate guanylyltransferase / phosphomannomutase: JNE38_19230.
3. D-Mannose 1-phosphate <=> GDP-mannose. GTP + D-Mannose 1-phosphate <=> Diphosphate + GDP-mannose (R00885, EC 2.7.7.13). Catalysed by mannose-1-phosphate guanylyltransferase: JNE38_09480, JNE38_22195; mannose-1-phosphate guanylyltransferase / phosphomannomutase: JNE38_19230.

Reaction sequence 49:
1. GDP-mannose <=> GDP-4-dehydro-6-deoxy-D-mannose. GDP-mannose <=> GDP-4-dehydro-6-deoxy-D-mannose + H2O (R00888, EC 4.2.1.47). Catalysed by GDPmannose 4,6-dehydratase: JNE38_09545, gmd (JNE38_22180).
2. GDP-4-dehydro-6-deoxy-D-mannose <=> GDP-6-deoxy-D-mannose. GDP-6-deoxy-D-mannose + NAD+ <=> GDP-4-dehydro-6-deoxy-D-mannose + NADH + H+ (R03397, EC 1.1.1.281). Catalysed by GDP-4-dehydro-6-deoxy-D-mannose reductase: JNE38_09525. Alternatively: GDP-6-deoxy-D-mannose + NADP+ <=> GDP-4-dehydro-6-deoxy-D-mannose + NADPH + H+ (R03399, EC 1.1.1.281). Catalysed by GDP-4-dehydro-6-deoxy-D-mannose reductase: JNE38_09525.

Reaction sequence 50:
1. L-Serine <=> O-Acetyl-L-serine. L-Serine + Acetyl-CoA <=> O-Acetyl-L-serine + CoA (R00586, EC 2.3.1.30). Catalysed by serine O-acetyltransferase: cysE (JNE38_01305).
2. O-Acetyl-L-serine + Hydrogen sulfide <=> L-Cysteine. O-Acetyl-L-serine + Hydrogen sulfide <=> L-Cysteine + Acetate (R00897, EC 2.5.1.47). Catalysed by cysteine synthase: cysK (JNE38_01140), cysK (JNE38_09380).

Reaction sequence 51 (genes listed for only part of it):
1. Putrescine <=> N-Acetylputrescine. Reaction R01156.
2. N-Acetylputrescine <=> N4-Acetylaminobutanal. N-Acetylputrescine + H2O + Oxygen <=> N4-Acetylaminobutanal + Ammonia + Hydrogen peroxide (R04025, EC 1.4.3.4). Catalysed by monoamine oxidase: JNE38_14535, JNE38_23595.
3. N4-Acetylaminobutanal <=> 4-Acetamidobutanoate. N4-Acetylaminobutanal + NAD+ + H2O <=> 4-Acetamidobutanoate + NADH + H+ (R05050, EC 1.2.1.3). Catalysed by aldehyde dehydrogenase (NAD+): JNE38_07805.
4. 4-Acetamidobutanoate <=> 4-Aminobutanoate. Reaction R01987.

Reaction sequence 52:
1. UDP-N-acetyl-alpha-D-glucosamine <=> UDP-N-acetyl-D-mannosamine (R00420, EC 5.1.3.14). Catalysed by UDP-N-acetylglucosamine 2-epimerase (non-hydrolysing): wecB (JNE38_28820).
2. UDP-N-acetyl-D-mannosamine <=> UDP-N-acetyl-D-mannosaminouronate. UDP-N-acetyl-D-mannosamine + 2 NAD+ + H2O <=> UDP-N-acetyl-D-mannosaminouronate + 2 NADH + 2 H+ (R03317, EC 1.1.1.336). Catalysed by UDP-N-acetyl-D-mannosaminuronic acid dehydrogenase: JNE38_09095.

Reaction sequence 53:
1. Uroporphyrinogen III <=> Precorrin 2. 2 S-Adenosyl-L-methionine + Uroporphyrinogen III <=> 2 S-Adenosyl-L-homocysteine + Precorrin 2 (R03194, EC 2.1.1.107). Catalysed by uroporphyrin-III C-methyltransferase: cobA (JNE38_06670); uroporphyrinogen III methyltransferase / synthase: cobA.
2. Precorrin 2 <=> Sirohydrochlorin. Precorrin 2 + NAD+ <=> Sirohydrochlorin + NADH + H+ (R03947, EC 1.3.1.76). Catalysed by precorrin-2 dehydrogenase: JNE38_06675.
3. Sirohydrochlorin <=> Cobalt-sirohydrochlorin. Sirohydrochlorin + Cobalt ion <=> Cobalt-sirohydrochlorin + 2 H+ (R05807, EC 4.99.1.3). Catalysed by sirohydrochlorin cobaltochelatase: JNE38_06615, JNE38_22320.

This pathway is Metabolic pathways - Brevibacillus choshinensis.
KEGG pathway bchs01100
